Xylan Metabolism in an organism or community that the file does not name
Subsystem of Btheta.tcds.top5.gramNegN.cim8.manual (NoraBeier/cAAMsGEMs_of_SIHUMIx), a genome-scale metabolic model of an organism or community that the file does not name. It holds 4 reactions and 3 genes.
The model file names no subsystems; reactions are grouped by the subsystem or pathway that their identifiers have in BiGG, VMH, KEGG or MetaCyc, so a group may be only a fragment of its pathway.

- H2O + Xylan (4 backbone units, 1 glcur side chain) <=> D-Glucuronate + Xylotetraose in the cytosol. Alpha-glucuronidase, de-branching xylan, encoded by lcl_CP040530_1_prot_QMW85065_1_504.
- 3 H2O + Xylotetraose <=> 4 D-Xylose in the cytosol. Exo-xylosidase, encoded by lcl_CP040530_1_prot_QMW85713_1_1216 or lcl_CP040530_1_prot_QMW89257_1_2633.
- 2 H2O + Xylotriose <=> 3 D-Xylose in the cytosol. Exo-xylosidase, encoded by lcl_CP040530_1_prot_QMW85713_1_1216 or lcl_CP040530_1_prot_QMW89257_1_2633.
- H2O + Xylobiose <=> 2 D-Xylose in the cytosol. Exo-xylosidase, encoded by lcl_CP040530_1_prot_QMW85713_1_1216 or lcl_CP040530_1_prot_QMW89257_1_2633.

Genes: lcl_CP040530_1_prot_QMW85065_1_504, lcl_CP040530_1_prot_QMW85713_1_1216, lcl_CP040530_1_prot_QMW89257_1_2633